De Novo Triacylglycerol Biosynthesis TG(14:1(9Z)/15:0/16:1(9Z)) (SMP0073117, PW074133)

Organism: Bos taurus
Category: Metabolite Pathway / Metabolic
Propagated by homology from SMP0020660

Reactions and transport
1. NADH + Dihydroxyacetone phosphate + Hydrogen Ion => NAD + Glycerol 3-phosphate; catalysed by Glycerol-3-phosphate dehydrogenase [NAD(+)], cytoplasmic (GPD1)
2. Myristoleoyl-CoA + Glycerol 3-phosphate => Coenzyme A + LPA(14:1(9Z)/0:0); catalysed by Dihydroxyacetone phosphate acyltransferase (GNPAT)
3. Transport: LPA(14:1(9Z)/0:0) [Mitochondrial Outer Membrane] => LPA(14:1(9Z)/0:0) [Endoplasmic Reticulum Membrane]
4. Pentadecanoyl-CoA + LPA(14:1(9Z)/0:0) => Coenzyme A + PA(14:1(9Z)/15:0); catalysed by 1-acyl-sn-glycerol-3-phosphate acyltransferase alpha (AGPAT1)
5. Water + PA(14:1(9Z)/15:0) => DG(14:1(9Z)/15:0/0:0) + Phosphate; catalysed by Lipin 1 (LPIN1)
6. DG(14:1(9Z)/15:0/0:0) + Palmitoleyl-CoA => Coenzyme A + TG(14:1(9Z)/15:0/16:1(9Z)); catalysed by Diacylglycerol O-acyltransferase 1 (DGAT1)

Linked pathways
Glycolysis via Dihydroxyacetone phosphate

Proteins
Glycerol-3-phosphate dehydrogenase [NAD(+)], cytoplasmic (GPD1, Q5EA88); Dihydroxyacetone phosphate acyltransferase (GNPAT, A4IF87); Lipin 1 (LPIN1, E1BPE8); Diacylglycerol O-acyltransferase 1 (DGAT1, Q8MK44); 1-acyl-sn-glycerol-3-phosphate acyltransferase alpha (AGPAT1, Q95JH2)

Metabolites
Coenzyme A; DG(14:1(9Z)/15:0/0:0); Dihydroxyacetone phosphate; Glycerol 3-phosphate; Hydrogen Ion; LPA(14:1(9Z)/0:0); Myristoleoyl-CoA; NAD; NADH; PA(14:1(9Z)/15:0); Palmitoleyl-CoA; Pentadecanoyl-CoA; Phosphate; TG(14:1(9Z)/15:0/16:1(9Z)); Water

Description
A triglyceride (TG, triacylglycerol, TAG, or triacylglyceride) is an ester derived from glycerol and three fatty acids. Triglycerides are the main constituents of body fat in humans and other animals, as well as vegetable fat. They are also present in the blood to enable the bidirectional transference of adipose fat and blood glucose from the liver, and are a major component of human skin oils (Wikipedia). De novo biosynthesis of triglycerides is also known as the phosphatidic acid pathway, and it is mainly associated with the liver and adipose tissue. All membrane-localized enzymes are coloured dark green in the image. First, dihydroxyacetone phosphate (or glycerone phosphate) from glycolysis is used by the cytosolic enzyme glycerol-3-phosphate dehydrogenase [NAD(+)] to synthesize sn-glycerol 3-phosphate. Second, the mitochondrial outer membrane enzyme glycerol-3-phosphate acyltransferase esterifies an acyl-group to the sn-1 position of sn-glycerol 3-phosphate to form 1-acyl-sn-glycerol 3-phosphate (lysophosphatidic acid or LPA). The next three steps are localized to the endoplasmic reticulum membrane. The enzyme 1-acyl-sn-glycerol-3-phosphate acyltransferase converts LPA into phosphatidic acid (1,2-diacyl-sn-glycerol 3-phosphate) by esterifying an acyl-group to the sn-2 position of the glycerol backbone. Next, magnesium-dependent phosphatidate phosphatase catalyzes the conversion of phosphatidic acid into diacylglycerol. Last, the enzyme diacylglycerol O-acyltransferase synthesizes triacylglycerol from diacylglycerol and a fatty acyl-CoA.

References
PMID 8944226, PMID 16305752, PMID 11860120, PMID 19393038, PMID 11827942, PMID 12077321